Pathway: Selenocompound metabolism - Streptococcus thermophilus S9
KEGG pathway sths00450
Organism: Streptococcus thermophilus S9 (Prokaryotes > Bacteria > Bacilli > Streptococcus)
Projected from a reference pathway through KEGG orthologs, so not all of it need apply to this organism.
Class: Metabolism > Metabolism of other amino acids

Reactions
L-Selenocysteine => L-Alanine + Hydrogen selenide. L-Selenocysteine + Reduced acceptor <=> Hydrogen selenide + L-Alanine + Acceptor (R03599, EC 4.4.1.16). Catalysed by cysteine desulfurase / selenocysteine lyase: AVT04_03960.
L-Selenocysteine => L-Selenocystathionine. O-Phosphorylhomoserine + L-Selenocysteine <=> L-Selenocystathionine + Orthophosphate (R04944, EC 2.5.1.48). Catalysed by cystathionine gamma-synthase: AVT04_03135.
L-Selenocystathionine => Selenohomocysteine. L-Selenocystathionine + H2O <=> Selenohomocysteine + Ammonia + Pyruvate (R04941, EC 4.4.1.13). Catalysed by cysteine-S-conjugate beta-lyase: AVT04_00820; cysteine-S-conjugate beta-lyase: AVT04_03130.
Selenohomocysteine => L-Selenomethionine. Selenohomocysteine + 5-Methyltetrahydropteroyltri-L-glutamate <=> L-Selenomethionine + Tetrahydropteroyltri-L-glutamate (R09365, EC 2.1.1.14). Catalysed by 5-methyltetrahydropteroyltriglutamate--homocysteine methyltransferase: AVT04_01080.
L-Selenomethionine => Selenomethionyl-tRNA(Met). ATP + L-Selenomethionine + tRNA(Met) <=> AMP + Diphosphate + Selenomethionyl-tRNA(Met) (R04773, EC 6.1.1.10). Catalysed by methionyl-tRNA synthetase: AVT04_02645.
L-Selenocysteine => L-Selenocystathionine. O-Succinyl-L-homoserine + L-Selenocysteine <=> L-Selenocystathionine + Succinate (R04946, EC 2.5.1.48). Catalysed by cystathionine gamma-synthase: AVT04_03135.
Selenite => Hydrogen selenide. Hydrogen selenide + 3 NADP+ + 3 H2O <=> Selenite + 3 NADPH + 5 H+ (R03596, EC 1.8.1.9). Catalysed by thioredoxin reductase (NADPH): AVT04_06770.
Methylselenic acid => Methaneselenol. 2 NADPH + 2 H+ + Methylselenic acid <=> 2 NADP+ + 2 H2O + Methaneselenol (R09372, EC 1.8.1.9). Catalysed by thioredoxin reductase (NADPH): AVT04_06770.
